One subsystem of Path2Models BMID000000141283, a genome-scale metabolic model of Mycobacterium tuberculosis CDC1551: 2 reactions and 2 genes.
The model assigns no subsystems; reactions are grouped by the KEGG pathway of their KEGG reaction, so a group may be only a fragment of its pathway. Arrows are two-way because the pipeline did not curate directions.

reaction | equation | compartment | EC | gene rule | PMID
4-fluoromuconolactone lactonohydrolase | H2O + 4-Fluoromuconolactone ⇌ 2 H(+) + maleylacetate + fluoride | intracellular | 3.1.1.45 | MT2114 or MT2835 | -
5-fluoromuconolactone lactonohydrolase | H2O + 5-Fluoromuconolactone ⇌ 2 H(+) + maleylacetate + fluoride | intracellular | 3.1.1.45 | MT2114 or MT2835 | -

Genes: MT2114, MT2835

Subsystem: Fluorobenzoate degradation